Organism: Homo sapiens

## Associated metabolites
TG(18:4(6Z,9Z,12Z,15Z)/18:3(6Z,9Z,12Z)/20:5(5Z,8Z,11Z,14Z,17Z)) (PMID 12235169); TG(18:4(6Z,9Z,12Z,15Z)/18:3(6Z,9Z,12Z)/22:5(7Z,10Z,13Z,16Z,19Z)) (PMID 12235169); TG(18:4(6Z,9Z,12Z,15Z)/18:3(6Z,9Z,12Z)/22:6(4Z,7Z,10Z,13Z,16Z,19Z)) (PMID 12235169); TG(18:4(6Z,9Z,12Z,15Z)/18:3(6Z,9Z,12Z)/O-18:0) (PMID 12235169); TG(18:4(6Z,9Z,12Z,15Z)/20:2n6/18:4(6Z,9Z,12Z,15Z)) (PMID 12235169); TG(18:4(6Z,9Z,12Z,15Z)/20:2n6/20:4(8Z,11Z,14Z,17Z)) (PMID 12235169); TG(18:4(6Z,9Z,12Z,15Z)/20:2n6/20:5(5Z,8Z,11Z,14Z,17Z)) (PMID 12235169); TG(18:4(6Z,9Z,12Z,15Z)/20:2n6/22:5(7Z,10Z,13Z,16Z,19Z)) (PMID 12235169); TG(18:4(6Z,9Z,12Z,15Z)/20:2n6/22:6(4Z,7Z,10Z,13Z,16Z,19Z)) (PMID 12235169); TG(18:4(6Z,9Z,12Z,15Z)/20:2n6/O-18:0) (PMID 12235169); TG(18:4(6Z,9Z,12Z,15Z)/20:3n6/18:4(6Z,9Z,12Z,15Z)) (PMID 12235169); TG(18:4(6Z,9Z,12Z,15Z)/20:3n6/20:4(8Z,11Z,14Z,17Z)) (PMID 12235169); TG(18:4(6Z,9Z,12Z,15Z)/20:3n6/20:5(5Z,8Z,11Z,14Z,17Z)) (PMID 12235169); TG(18:4(6Z,9Z,12Z,15Z)/20:3n6/22:5(7Z,10Z,13Z,16Z,19Z)) (PMID 12235169); TG(18:4(6Z,9Z,12Z,15Z)/20:3n6/22:6(4Z,7Z,10Z,13Z,16Z,19Z)) (PMID 12235169); TG(18:4(6Z,9Z,12Z,15Z)/20:3n6/O-18:0) (PMID 12235169); TG(18:4(6Z,9Z,12Z,15Z)/20:4(5Z,8Z,11Z,14Z)/18:4(6Z,9Z,12Z,15Z)) (PMID 12235169); TG(18:4(6Z,9Z,12Z,15Z)/20:4(5Z,8Z,11Z,14Z)/20:4(8Z,11Z,14Z,17Z)) (PMID 12235169); TG(18:4(6Z,9Z,12Z,15Z)/20:4(5Z,8Z,11Z,14Z)/20:5(5Z,8Z,11Z,14Z,17Z)) (PMID 12235169); TG(18:4(6Z,9Z,12Z,15Z)/20:4(5Z,8Z,11Z,14Z)/22:5(7Z,10Z,13Z,16Z,19Z)) (PMID 12235169); TG(18:4(6Z,9Z,12Z,15Z)/20:4(5Z,8Z,11Z,14Z)/22:6(4Z,7Z,10Z,13Z,16Z,19Z)) (PMID 12235169); TG(18:4(6Z,9Z,12Z,15Z)/20:4(5Z,8Z,11Z,14Z)/O-18:0) (PMID 12235169); TG(18:4(6Z,9Z,12Z,15Z)/22:2(13Z,16Z)/18:4(6Z,9Z,12Z,15Z)) (PMID 12235169); TG(18:4(6Z,9Z,12Z,15Z)/22:2(13Z,16Z)/20:4(8Z,11Z,14Z,17Z)) (PMID 12235169); TG(18:4(6Z,9Z,12Z,15Z)/22:2(13Z,16Z)/20:5(5Z,8Z,11Z,14Z,17Z)) (PMID 12235169); TG(18:4(6Z,9Z,12Z,15Z)/22:2(13Z,16Z)/22:5(7Z,10Z,13Z,16Z,19Z)) (PMID 12235169); TG(18:4(6Z,9Z,12Z,15Z)/22:2(13Z,16Z)/22:6(4Z,7Z,10Z,13Z,16Z,19Z)) (PMID 12235169); TG(18:4(6Z,9Z,12Z,15Z)/22:2(13Z,16Z)/O-18:0) (PMID 12235169); TG(18:4(6Z,9Z,12Z,15Z)/22:4(7Z,10Z,13Z,16Z)/18:4(6Z,9Z,12Z,15Z)) (PMID 12235169); TG(18:4(6Z,9Z,12Z,15Z)/22:4(7Z,10Z,13Z,16Z)/20:4(8Z,11Z,14Z,17Z)) (PMID 12235169); TG(18:4(6Z,9Z,12Z,15Z)/22:4(7Z,10Z,13Z,16Z)/20:5(5Z,8Z,11Z,14Z,17Z)) (PMID 12235169); TG(18:4(6Z,9Z,12Z,15Z)/22:4(7Z,10Z,13Z,16Z)/22:5(7Z,10Z,13Z,16Z,19Z)) (PMID 12235169); TG(18:4(6Z,9Z,12Z,15Z)/22:4(7Z,10Z,13Z,16Z)/22:6(4Z,7Z,10Z,13Z,16Z,19Z)) (PMID 12235169); TG(18:4(6Z,9Z,12Z,15Z)/22:4(7Z,10Z,13Z,16Z)/O-18:0) (PMID 12235169); TG(18:4(6Z,9Z,12Z,15Z)/22:5(4Z,7Z,10Z,13Z,16Z)/18:4(6Z,9Z,12Z,15Z)) (PMID 12235169); TG(18:4(6Z,9Z,12Z,15Z)/22:5(4Z,7Z,10Z,13Z,16Z)/20:4(8Z,11Z,14Z,17Z)) (PMID 12235169); TG(18:4(6Z,9Z,12Z,15Z)/22:5(4Z,7Z,10Z,13Z,16Z)/20:5(5Z,8Z,11Z,14Z,17Z)) (PMID 12235169); TG(18:4(6Z,9Z,12Z,15Z)/22:5(4Z,7Z,10Z,13Z,16Z)/22:5(7Z,10Z,13Z,16Z,19Z)) (PMID 12235169); TG(18:4(6Z,9Z,12Z,15Z)/22:5(4Z,7Z,10Z,13Z,16Z)/22:6(4Z,7Z,10Z,13Z,16Z,19Z)) (PMID 12235169); TG(18:4(6Z,9Z,12Z,15Z)/22:5(4Z,7Z,10Z,13Z,16Z)/O-18:0) (PMID 12235169); TG(18:4(6Z,9Z,12Z,15Z)/18:3(9Z,12Z,15Z)/18:4(6Z,9Z,12Z,15Z)) (PMID 12235169); TG(18:4(6Z,9Z,12Z,15Z)/18:3(9Z,12Z,15Z)/20:4(8Z,11Z,14Z,17Z)) (PMID 12235169); TG(18:4(6Z,9Z,12Z,15Z)/18:3(9Z,12Z,15Z)/20:5(5Z,8Z,11Z,14Z,17Z)) (PMID 12235169); TG(18:4(6Z,9Z,12Z,15Z)/18:3(9Z,12Z,15Z)/22:5(7Z,10Z,13Z,16Z,19Z)) (PMID 12235169); TG(18:4(6Z,9Z,12Z,15Z)/18:3(9Z,12Z,15Z)/22:6(4Z,7Z,10Z,13Z,16Z,19Z)) (PMID 12235169); TG(18:4(6Z,9Z,12Z,15Z)/18:3(9Z,12Z,15Z)/O-18:0) (PMID 12235169); TG(18:4(6Z,9Z,12Z,15Z)/18:4(6Z,9Z,12Z,15Z)/18:4(6Z,9Z,12Z,15Z)) (PMID 12235169); TG(18:4(6Z,9Z,12Z,15Z)/18:4(6Z,9Z,12Z,15Z)/20:4(8Z,11Z,14Z,17Z)) (PMID 12235169); TG(18:4(6Z,9Z,12Z,15Z)/18:4(6Z,9Z,12Z,15Z)/20:5(5Z,8Z,11Z,14Z,17Z)) (PMID 12235169); TG(18:4(6Z,9Z,12Z,15Z)/18:4(6Z,9Z,12Z,15Z)/22:5(7Z,10Z,13Z,16Z,19Z)) (PMID 12235169); TG(18:4(6Z,9Z,12Z,15Z)/18:4(6Z,9Z,12Z,15Z)/22:6(4Z,7Z,10Z,13Z,16Z,19Z)) (PMID 12235169); TG(18:4(6Z,9Z,12Z,15Z)/18:4(6Z,9Z,12Z,15Z)/O-18:0) (PMID 12235169); TG(18:4(6Z,9Z,12Z,15Z)/20:4(8Z,11Z,14Z,17Z)/18:4(6Z,9Z,12Z,15Z)) (PMID 12235169); TG(18:4(6Z,9Z,12Z,15Z)/20:4(8Z,11Z,14Z,17Z)/20:4(8Z,11Z,14Z,17Z)) (PMID 12235169); TG(18:4(6Z,9Z,12Z,15Z)/20:4(8Z,11Z,14Z,17Z)/20:5(5Z,8Z,11Z,14Z,17Z)) (PMID 12235169); TG(18:4(6Z,9Z,12Z,15Z)/20:4(8Z,11Z,14Z,17Z)/22:5(7Z,10Z,13Z,16Z,19Z)) (PMID 12235169); TG(18:4(6Z,9Z,12Z,15Z)/20:4(8Z,11Z,14Z,17Z)/22:6(4Z,7Z,10Z,13Z,16Z,19Z)) (PMID 12235169); TG(18:4(6Z,9Z,12Z,15Z)/20:4(8Z,11Z,14Z,17Z)/O-18:0) (PMID 12235169); TG(18:4(6Z,9Z,12Z,15Z)/20:5(5Z,8Z,11Z,14Z,17Z)/18:4(6Z,9Z,12Z,15Z)) (PMID 12235169); TG(18:4(6Z,9Z,12Z,15Z)/20:5(5Z,8Z,11Z,14Z,17Z)/20:4(8Z,11Z,14Z,17Z)) (PMID 12235169); TG(18:4(6Z,9Z,12Z,15Z)/20:5(5Z,8Z,11Z,14Z,17Z)/20:5(5Z,8Z,11Z,14Z,17Z)) (PMID 12235169); TG(18:4(6Z,9Z,12Z,15Z)/20:5(5Z,8Z,11Z,14Z,17Z)/22:5(7Z,10Z,13Z,16Z,19Z)) (PMID 12235169); TG(18:4(6Z,9Z,12Z,15Z)/20:5(5Z,8Z,11Z,14Z,17Z)/22:6(4Z,7Z,10Z,13Z,16Z,19Z)) (PMID 12235169); TG(18:4(6Z,9Z,12Z,15Z)/20:5(5Z,8Z,11Z,14Z,17Z)/O-18:0) (PMID 12235169); TG(18:4(6Z,9Z,12Z,15Z)/22:5(7Z,10Z,13Z,16Z,19Z)/18:4(6Z,9Z,12Z,15Z)) (PMID 12235169); TG(18:4(6Z,9Z,12Z,15Z)/22:5(7Z,10Z,13Z,16Z,19Z)/20:4(8Z,11Z,14Z,17Z)) (PMID 12235169); TG(18:4(6Z,9Z,12Z,15Z)/22:5(7Z,10Z,13Z,16Z,19Z)/20:5(5Z,8Z,11Z,14Z,17Z)) (PMID 12235169); TG(18:4(6Z,9Z,12Z,15Z)/22:5(7Z,10Z,13Z,16Z,19Z)/22:5(7Z,10Z,13Z,16Z,19Z)) (PMID 12235169); TG(18:4(6Z,9Z,12Z,15Z)/22:5(7Z,10Z,13Z,16Z,19Z)/22:6(4Z,7Z,10Z,13Z,16Z,19Z)) (PMID 12235169); TG(18:4(6Z,9Z,12Z,15Z)/22:5(7Z,10Z,13Z,16Z,19Z)/O-18:0) (PMID 12235169); TG(18:4(6Z,9Z,12Z,15Z)/22:6(4Z,7Z,10Z,13Z,16Z,19Z)/18:4(6Z,9Z,12Z,15Z)) (PMID 12235169); TG(18:4(6Z,9Z,12Z,15Z)/22:6(4Z,7Z,10Z,13Z,16Z,19Z)/20:4(8Z,11Z,14Z,17Z)) (PMID 12235169); TG(18:4(6Z,9Z,12Z,15Z)/22:6(4Z,7Z,10Z,13Z,16Z,19Z)/20:5(5Z,8Z,11Z,14Z,17Z)) (PMID 12235169); TG(18:4(6Z,9Z,12Z,15Z)/22:6(4Z,7Z,10Z,13Z,16Z,19Z)/22:5(7Z,10Z,13Z,16Z,19Z)) (PMID 12235169); TG(18:4(6Z,9Z,12Z,15Z)/22:6(4Z,7Z,10Z,13Z,16Z,19Z)/22:6(4Z,7Z,10Z,13Z,16Z,19Z)) (PMID 12235169); TG(18:4(6Z,9Z,12Z,15Z)/22:6(4Z,7Z,10Z,13Z,16Z,19Z)/O-18:0) (PMID 12235169); TG(18:4(6Z,9Z,12Z,15Z)/O-18:0/18:4(6Z,9Z,12Z,15Z)) (PMID 12235169); TG(18:4(6Z,9Z,12Z,15Z)/O-18:0/20:4(8Z,11Z,14Z,17Z)) (PMID 12235169); TG(18:4(6Z,9Z,12Z,15Z)/O-18:0/20:5(5Z,8Z,11Z,14Z,17Z)) (PMID 12235169); TG(18:4(6Z,9Z,12Z,15Z)/O-18:0/22:5(7Z,10Z,13Z,16Z,19Z)) (PMID 12235169); TG(18:4(6Z,9Z,12Z,15Z)/O-18:0/22:6(4Z,7Z,10Z,13Z,16Z,19Z)) (PMID 12235169); TG(20:4(8Z,11Z,14Z,17Z)/14:0/20:4(8Z,11Z,14Z,17Z)) (PMID 12235169); TG(20:4(8Z,11Z,14Z,17Z)/14:0/20:5(5Z,8Z,11Z,14Z,17Z)) (PMID 12235169); TG(20:4(8Z,11Z,14Z,17Z)/14:0/22:5(7Z,10Z,13Z,16Z,19Z)) (PMID 12235169); TG(20:4(8Z,11Z,14Z,17Z)/14:0/22:6(4Z,7Z,10Z,13Z,16Z,19Z)) (PMID 12235169); TG(20:4(8Z,11Z,14Z,17Z)/14:0/O-18:0) (PMID 12235169); TG(20:4(8Z,11Z,14Z,17Z)/15:0/20:4(8Z,11Z,14Z,17Z)) (PMID 12235169); TG(20:4(8Z,11Z,14Z,17Z)/15:0/20:5(5Z,8Z,11Z,14Z,17Z)) (PMID 12235169); TG(20:4(8Z,11Z,14Z,17Z)/15:0/22:5(7Z,10Z,13Z,16Z,19Z)) (PMID 12235169); TG(20:4(8Z,11Z,14Z,17Z)/15:0/22:6(4Z,7Z,10Z,13Z,16Z,19Z)) (PMID 12235169); TG(20:4(8Z,11Z,14Z,17Z)/15:0/O-18:0) (PMID 12235169); TG(20:4(8Z,11Z,14Z,17Z)/16:0/20:4(8Z,11Z,14Z,17Z)) (PMID 12235169); TG(20:4(8Z,11Z,14Z,17Z)/16:0/20:5(5Z,8Z,11Z,14Z,17Z)) (PMID 12235169); TG(20:4(8Z,11Z,14Z,17Z)/16:0/22:5(7Z,10Z,13Z,16Z,19Z)) (PMID 12235169); TG(20:4(8Z,11Z,14Z,17Z)/16:0/22:6(4Z,7Z,10Z,13Z,16Z,19Z)) (PMID 12235169); TG(20:4(8Z,11Z,14Z,17Z)/16:0/O-18:0) (PMID 12235169); TG(20:4(8Z,11Z,14Z,17Z)/18:0/20:4(8Z,11Z,14Z,17Z)) (PMID 12235169); TG(20:4(8Z,11Z,14Z,17Z)/18:0/20:5(5Z,8Z,11Z,14Z,17Z)) (PMID 12235169); TG(20:4(8Z,11Z,14Z,17Z)/18:0/22:5(7Z,10Z,13Z,16Z,19Z)) (PMID 12235169); TG(20:4(8Z,11Z,14Z,17Z)/18:0/22:6(4Z,7Z,10Z,13Z,16Z,19Z)) (PMID 12235169); TG(20:4(8Z,11Z,14Z,17Z)/18:0/O-18:0) (PMID 12235169); TG(20:4(8Z,11Z,14Z,17Z)/20:0/20:4(8Z,11Z,14Z,17Z)) (PMID 12235169); TG(20:4(8Z,11Z,14Z,17Z)/20:0/20:5(5Z,8Z,11Z,14Z,17Z)) (PMID 12235169); TG(20:4(8Z,11Z,14Z,17Z)/20:0/22:5(7Z,10Z,13Z,16Z,19Z)) (PMID 12235169); TG(20:4(8Z,11Z,14Z,17Z)/20:0/22:6(4Z,7Z,10Z,13Z,16Z,19Z)) (PMID 12235169); TG(20:4(8Z,11Z,14Z,17Z)/20:0/O-18:0) (PMID 12235169); TG(20:4(8Z,11Z,14Z,17Z)/22:0/20:4(8Z,11Z,14Z,17Z)) (PMID 12235169); TG(20:4(8Z,11Z,14Z,17Z)/22:0/20:5(5Z,8Z,11Z,14Z,17Z)) (PMID 12235169); TG(20:4(8Z,11Z,14Z,17Z)/22:0/22:5(7Z,10Z,13Z,16Z,19Z)) (PMID 12235169); TG(20:4(8Z,11Z,14Z,17Z)/22:0/22:6(4Z,7Z,10Z,13Z,16Z,19Z)) (PMID 12235169); TG(20:4(8Z,11Z,14Z,17Z)/22:0/O-18:0) (PMID 12235169); TG(20:4(8Z,11Z,14Z,17Z)/24:0/20:4(8Z,11Z,14Z,17Z)) (PMID 12235169); TG(20:4(8Z,11Z,14Z,17Z)/24:0/20:5(5Z,8Z,11Z,14Z,17Z)) (PMID 12235169); TG(20:4(8Z,11Z,14Z,17Z)/24:0/22:5(7Z,10Z,13Z,16Z,19Z)) (PMID 12235169); TG(20:4(8Z,11Z,14Z,17Z)/24:0/22:6(4Z,7Z,10Z,13Z,16Z,19Z)) (PMID 12235169); TG(20:4(8Z,11Z,14Z,17Z)/24:0/O-18:0) (PMID 12235169); TG(20:4(8Z,11Z,14Z,17Z)/14:1(9Z)/20:4(8Z,11Z,14Z,17Z)) (PMID 12235169); TG(20:4(8Z,11Z,14Z,17Z)/14:1(9Z)/20:5(5Z,8Z,11Z,14Z,17Z)) (PMID 12235169); TG(20:4(8Z,11Z,14Z,17Z)/14:1(9Z)/22:5(7Z,10Z,13Z,16Z,19Z)) (PMID 12235169); TG(20:4(8Z,11Z,14Z,17Z)/14:1(9Z)/22:6(4Z,7Z,10Z,13Z,16Z,19Z)) (PMID 12235169); TG(20:4(8Z,11Z,14Z,17Z)/14:1(9Z)/O-18:0) (PMID 12235169); TG(20:4(8Z,11Z,14Z,17Z)/16:1(9Z)/20:4(8Z,11Z,14Z,17Z)) (PMID 12235169); TG(20:4(8Z,11Z,14Z,17Z)/16:1(9Z)/20:5(5Z,8Z,11Z,14Z,17Z)) (PMID 12235169); TG(20:4(8Z,11Z,14Z,17Z)/16:1(9Z)/22:5(7Z,10Z,13Z,16Z,19Z)) (PMID 12235169); TG(20:4(8Z,11Z,14Z,17Z)/16:1(9Z)/22:6(4Z,7Z,10Z,13Z,16Z,19Z)) (PMID 12235169); TG(20:4(8Z,11Z,14Z,17Z)/16:1(9Z)/O-18:0) (PMID 12235169); TG(20:4(8Z,11Z,14Z,17Z)/18:1(11Z)/20:4(8Z,11Z,14Z,17Z)) (PMID 12235169); TG(20:4(8Z,11Z,14Z,17Z)/18:1(11Z)/20:5(5Z,8Z,11Z,14Z,17Z)) (PMID 12235169); TG(20:4(8Z,11Z,14Z,17Z)/18:1(11Z)/22:5(7Z,10Z,13Z,16Z,19Z)) (PMID 12235169); TG(20:4(8Z,11Z,14Z,17Z)/18:1(11Z)/22:6(4Z,7Z,10Z,13Z,16Z,19Z)) (PMID 12235169); TG(20:4(8Z,11Z,14Z,17Z)/18:1(11Z)/O-18:0) (PMID 12235169); TG(20:4(8Z,11Z,14Z,17Z)/18:1(9Z)/20:4(8Z,11Z,14Z,17Z)) (PMID 12235169); TG(20:4(8Z,11Z,14Z,17Z)/18:1(9Z)/20:5(5Z,8Z,11Z,14Z,17Z)) (PMID 12235169); TG(20:4(8Z,11Z,14Z,17Z)/18:1(9Z)/22:5(7Z,10Z,13Z,16Z,19Z)) (PMID 12235169); TG(20:4(8Z,11Z,14Z,17Z)/18:1(9Z)/22:6(4Z,7Z,10Z,13Z,16Z,19Z)) (PMID 12235169); TG(20:4(8Z,11Z,14Z,17Z)/18:1(9Z)/O-18:0) (PMID 12235169); TG(20:4(8Z,11Z,14Z,17Z)/20:1(11Z)/20:4(8Z,11Z,14Z,17Z)) (PMID 12235169); TG(20:4(8Z,11Z,14Z,17Z)/20:1(11Z)/20:5(5Z,8Z,11Z,14Z,17Z)) (PMID 12235169); TG(20:4(8Z,11Z,14Z,17Z)/20:1(11Z)/22:5(7Z,10Z,13Z,16Z,19Z)) (PMID 12235169); TG(20:4(8Z,11Z,14Z,17Z)/20:1(11Z)/22:6(4Z,7Z,10Z,13Z,16Z,19Z)) (PMID 12235169); TG(20:4(8Z,11Z,14Z,17Z)/20:1(11Z)/O-18:0) (PMID 12235169); TG(20:4(8Z,11Z,14Z,17Z)/20:3(5Z,8Z,11Z)/20:4(8Z,11Z,14Z,17Z)) (PMID 12235169); TG(20:4(8Z,11Z,14Z,17Z)/20:3(5Z,8Z,11Z)/20:5(5Z,8Z,11Z,14Z,17Z)) (PMID 12235169); TG(20:4(8Z,11Z,14Z,17Z)/20:3(5Z,8Z,11Z)/22:5(7Z,10Z,13Z,16Z,19Z)) (PMID 12235169); TG(20:4(8Z,11Z,14Z,17Z)/20:3(5Z,8Z,11Z)/22:6(4Z,7Z,10Z,13Z,16Z,19Z)) (PMID 12235169); TG(20:4(8Z,11Z,14Z,17Z)/20:3(5Z,8Z,11Z)/O-18:0) (PMID 12235169); TG(20:4(8Z,11Z,14Z,17Z)/22:1(13Z)/20:4(8Z,11Z,14Z,17Z)) (PMID 12235169); TG(20:4(8Z,11Z,14Z,17Z)/22:1(13Z)/20:5(5Z,8Z,11Z,14Z,17Z)) (PMID 12235169); TG(20:4(8Z,11Z,14Z,17Z)/22:1(13Z)/22:5(7Z,10Z,13Z,16Z,19Z)) (PMID 12235169); TG(20:4(8Z,11Z,14Z,17Z)/22:1(13Z)/22:6(4Z,7Z,10Z,13Z,16Z,19Z)) (PMID 12235169); TG(20:4(8Z,11Z,14Z,17Z)/22:1(13Z)/O-18:0) (PMID 12235169); TG(20:4(8Z,11Z,14Z,17Z)/24:1(15Z)/20:4(8Z,11Z,14Z,17Z)) (PMID 12235169); TG(20:4(8Z,11Z,14Z,17Z)/24:1(15Z)/20:5(5Z,8Z,11Z,14Z,17Z)) (PMID 12235169); TG(20:4(8Z,11Z,14Z,17Z)/24:1(15Z)/22:5(7Z,10Z,13Z,16Z,19Z)) (PMID 12235169); TG(20:4(8Z,11Z,14Z,17Z)/24:1(15Z)/22:6(4Z,7Z,10Z,13Z,16Z,19Z)) (PMID 12235169); TG(20:4(8Z,11Z,14Z,17Z)/24:1(15Z)/O-18:0) (PMID 12235169); TG(20:4(8Z,11Z,14Z,17Z)/18:2(9Z,12Z)/20:4(8Z,11Z,14Z,17Z)) (PMID 12235169); TG(20:4(8Z,11Z,14Z,17Z)/18:2(9Z,12Z)/20:5(5Z,8Z,11Z,14Z,17Z)) (PMID 12235169); TG(20:4(8Z,11Z,14Z,17Z)/18:2(9Z,12Z)/22:5(7Z,10Z,13Z,16Z,19Z)) (PMID 12235169); TG(20:4(8Z,11Z,14Z,17Z)/18:2(9Z,12Z)/22:6(4Z,7Z,10Z,13Z,16Z,19Z)) (PMID 12235169); TG(20:4(8Z,11Z,14Z,17Z)/18:2(9Z,12Z)/O-18:0) (PMID 12235169); TG(20:4(8Z,11Z,14Z,17Z)/18:3(6Z,9Z,12Z)/20:4(8Z,11Z,14Z,17Z)) (PMID 12235169); TG(20:4(8Z,11Z,14Z,17Z)/18:3(6Z,9Z,12Z)/20:5(5Z,8Z,11Z,14Z,17Z)) (PMID 12235169); TG(20:4(8Z,11Z,14Z,17Z)/18:3(6Z,9Z,12Z)/22:5(7Z,10Z,13Z,16Z,19Z)) (PMID 12235169); TG(20:4(8Z,11Z,14Z,17Z)/18:3(6Z,9Z,12Z)/22:6(4Z,7Z,10Z,13Z,16Z,19Z)) (PMID 12235169); TG(20:4(8Z,11Z,14Z,17Z)/18:3(6Z,9Z,12Z)/O-18:0) (PMID 12235169); TG(20:4(8Z,11Z,14Z,17Z)/20:2n6/20:4(8Z,11Z,14Z,17Z)) (PMID 12235169); TG(20:4(8Z,11Z,14Z,17Z)/20:2n6/20:5(5Z,8Z,11Z,14Z,17Z)) (PMID 12235169); TG(20:4(8Z,11Z,14Z,17Z)/20:2n6/22:5(7Z,10Z,13Z,16Z,19Z)) (PMID 12235169); TG(20:4(8Z,11Z,14Z,17Z)/20:2n6/22:6(4Z,7Z,10Z,13Z,16Z,19Z)) (PMID 12235169); TG(20:4(8Z,11Z,14Z,17Z)/20:2n6/O-18:0) (PMID 12235169); TG(20:4(8Z,11Z,14Z,17Z)/20:3n6/20:4(8Z,11Z,14Z,17Z)) (PMID 12235169); TG(20:4(8Z,11Z,14Z,17Z)/20:3n6/20:5(5Z,8Z,11Z,14Z,17Z)) (PMID 12235169); TG(20:4(8Z,11Z,14Z,17Z)/20:3n6/22:5(7Z,10Z,13Z,16Z,19Z)) (PMID 12235169); TG(20:4(8Z,11Z,14Z,17Z)/20:3n6/22:6(4Z,7Z,10Z,13Z,16Z,19Z)) (PMID 12235169); TG(20:4(8Z,11Z,14Z,17Z)/20:3n6/O-18:0) (PMID 12235169); TG(20:4(8Z,11Z,14Z,17Z)/20:4(5Z,8Z,11Z,14Z)/20:4(8Z,11Z,14Z,17Z)) (PMID 12235169); TG(20:4(8Z,11Z,14Z,17Z)/20:4(5Z,8Z,11Z,14Z)/20:5(5Z,8Z,11Z,14Z,17Z)) (PMID 12235169); TG(20:4(8Z,11Z,14Z,17Z)/20:4(5Z,8Z,11Z,14Z)/22:5(7Z,10Z,13Z,16Z,19Z)) (PMID 12235169); TG(20:4(8Z,11Z,14Z,17Z)/20:4(5Z,8Z,11Z,14Z)/22:6(4Z,7Z,10Z,13Z,16Z,19Z)) (PMID 12235169); TG(20:4(8Z,11Z,14Z,17Z)/20:4(5Z,8Z,11Z,14Z)/O-18:0) (PMID 12235169); TG(20:4(8Z,11Z,14Z,17Z)/22:2(13Z,16Z)/20:4(8Z,11Z,14Z,17Z)) (PMID 12235169); TG(20:4(8Z,11Z,14Z,17Z)/22:2(13Z,16Z)/20:5(5Z,8Z,11Z,14Z,17Z)) (PMID 12235169); TG(20:4(8Z,11Z,14Z,17Z)/22:2(13Z,16Z)/22:5(7Z,10Z,13Z,16Z,19Z)) (PMID 12235169); TG(20:4(8Z,11Z,14Z,17Z)/22:2(13Z,16Z)/22:6(4Z,7Z,10Z,13Z,16Z,19Z)) (PMID 12235169); TG(20:4(8Z,11Z,14Z,17Z)/22:2(13Z,16Z)/O-18:0) (PMID 12235169); TG(20:4(8Z,11Z,14Z,17Z)/22:4(7Z,10Z,13Z,16Z)/20:4(8Z,11Z,14Z,17Z)) (PMID 12235169); TG(20:4(8Z,11Z,14Z,17Z)/22:4(7Z,10Z,13Z,16Z)/20:5(5Z,8Z,11Z,14Z,17Z)) (PMID 12235169); TG(20:4(8Z,11Z,14Z,17Z)/22:4(7Z,10Z,13Z,16Z)/22:5(7Z,10Z,13Z,16Z,19Z)) (PMID 12235169); TG(20:4(8Z,11Z,14Z,17Z)/22:4(7Z,10Z,13Z,16Z)/22:6(4Z,7Z,10Z,13Z,16Z,19Z)) (PMID 12235169); TG(20:4(8Z,11Z,14Z,17Z)/22:4(7Z,10Z,13Z,16Z)/O-18:0) (PMID 12235169); TG(20:4(8Z,11Z,14Z,17Z)/22:5(4Z,7Z,10Z,13Z,16Z)/20:4(8Z,11Z,14Z,17Z)) (PMID 12235169); TG(20:4(8Z,11Z,14Z,17Z)/22:5(4Z,7Z,10Z,13Z,16Z)/20:5(5Z,8Z,11Z,14Z,17Z)) (PMID 12235169); TG(20:4(8Z,11Z,14Z,17Z)/22:5(4Z,7Z,10Z,13Z,16Z)/22:5(7Z,10Z,13Z,16Z,19Z)) (PMID 12235169); TG(20:4(8Z,11Z,14Z,17Z)/22:5(4Z,7Z,10Z,13Z,16Z)/22:6(4Z,7Z,10Z,13Z,16Z,19Z)) (PMID 12235169); TG(20:4(8Z,11Z,14Z,17Z)/22:5(4Z,7Z,10Z,13Z,16Z)/O-18:0) (PMID 12235169); TG(20:4(8Z,11Z,14Z,17Z)/18:3(9Z,12Z,15Z)/20:4(8Z,11Z,14Z,17Z)) (PMID 12235169); TG(20:4(8Z,11Z,14Z,17Z)/18:3(9Z,12Z,15Z)/20:5(5Z,8Z,11Z,14Z,17Z)) (PMID 12235169); TG(20:4(8Z,11Z,14Z,17Z)/18:3(9Z,12Z,15Z)/22:5(7Z,10Z,13Z,16Z,19Z)) (PMID 12235169); TG(20:4(8Z,11Z,14Z,17Z)/18:3(9Z,12Z,15Z)/22:6(4Z,7Z,10Z,13Z,16Z,19Z)) (PMID 12235169); TG(20:4(8Z,11Z,14Z,17Z)/18:3(9Z,12Z,15Z)/O-18:0) (PMID 12235169); TG(20:4(8Z,11Z,14Z,17Z)/18:4(6Z,9Z,12Z,15Z)/20:4(8Z,11Z,14Z,17Z)) (PMID 12235169); TG(20:4(8Z,11Z,14Z,17Z)/18:4(6Z,9Z,12Z,15Z)/20:5(5Z,8Z,11Z,14Z,17Z)) (PMID 12235169); TG(20:4(8Z,11Z,14Z,17Z)/18:4(6Z,9Z,12Z,15Z)/22:5(7Z,10Z,13Z,16Z,19Z)) (PMID 12235169); TG(20:4(8Z,11Z,14Z,17Z)/18:4(6Z,9Z,12Z,15Z)/22:6(4Z,7Z,10Z,13Z,16Z,19Z)) (PMID 12235169); TG(20:4(8Z,11Z,14Z,17Z)/18:4(6Z,9Z,12Z,15Z)/O-18:0) (PMID 12235169); TG(20:4(8Z,11Z,14Z,17Z)/20:4(8Z,11Z,14Z,17Z)/20:4(8Z,11Z,14Z,17Z)) (PMID 12235169); TG(20:4(8Z,11Z,14Z,17Z)/20:4(8Z,11Z,14Z,17Z)/20:5(5Z,8Z,11Z,14Z,17Z)) (PMID 12235169); TG(20:4(8Z,11Z,14Z,17Z)/20:4(8Z,11Z,14Z,17Z)/22:5(7Z,10Z,13Z,16Z,19Z)) (PMID 12235169); TG(20:4(8Z,11Z,14Z,17Z)/20:4(8Z,11Z,14Z,17Z)/22:6(4Z,7Z,10Z,13Z,16Z,19Z)) (PMID 12235169); TG(20:4(8Z,11Z,14Z,17Z)/20:4(8Z,11Z,14Z,17Z)/O-18:0) (PMID 12235169); TG(20:4(8Z,11Z,14Z,17Z)/20:5(5Z,8Z,11Z,14Z,17Z)/20:4(8Z,11Z,14Z,17Z)) (PMID 12235169); TG(20:4(8Z,11Z,14Z,17Z)/20:5(5Z,8Z,11Z,14Z,17Z)/20:5(5Z,8Z,11Z,14Z,17Z)) (PMID 12235169); TG(20:4(8Z,11Z,14Z,17Z)/20:5(5Z,8Z,11Z,14Z,17Z)/22:5(7Z,10Z,13Z,16Z,19Z)) (PMID 12235169); TG(20:4(8Z,11Z,14Z,17Z)/20:5(5Z,8Z,11Z,14Z,17Z)/22:6(4Z,7Z,10Z,13Z,16Z,19Z)) (PMID 12235169); TG(20:4(8Z,11Z,14Z,17Z)/20:5(5Z,8Z,11Z,14Z,17Z)/O-18:0) (PMID 12235169); TG(20:4(8Z,11Z,14Z,17Z)/22:5(7Z,10Z,13Z,16Z,19Z)/20:4(8Z,11Z,14Z,17Z)) (PMID 12235169); TG(20:4(8Z,11Z,14Z,17Z)/22:5(7Z,10Z,13Z,16Z,19Z)/20:5(5Z,8Z,11Z,14Z,17Z)) (PMID 12235169); TG(20:4(8Z,11Z,14Z,17Z)/22:5(7Z,10Z,13Z,16Z,19Z)/22:5(7Z,10Z,13Z,16Z,19Z)) (PMID 12235169); TG(20:4(8Z,11Z,14Z,17Z)/22:5(7Z,10Z,13Z,16Z,19Z)/22:6(4Z,7Z,10Z,13Z,16Z,19Z)) (PMID 12235169); TG(20:4(8Z,11Z,14Z,17Z)/22:5(7Z,10Z,13Z,16Z,19Z)/O-18:0) (PMID 12235169); TG(20:4(8Z,11Z,14Z,17Z)/22:6(4Z,7Z,10Z,13Z,16Z,19Z)/20:4(8Z,11Z,14Z,17Z)) (PMID 12235169); TG(20:4(8Z,11Z,14Z,17Z)/22:6(4Z,7Z,10Z,13Z,16Z,19Z)/20:5(5Z,8Z,11Z,14Z,17Z)) (PMID 12235169); TG(20:4(8Z,11Z,14Z,17Z)/22:6(4Z,7Z,10Z,13Z,16Z,19Z)/22:5(7Z,10Z,13Z,16Z,19Z)) (PMID 12235169); TG(20:4(8Z,11Z,14Z,17Z)/22:6(4Z,7Z,10Z,13Z,16Z,19Z)/22:6(4Z,7Z,10Z,13Z,16Z,19Z)) (PMID 12235169); TG(20:4(8Z,11Z,14Z,17Z)/22:6(4Z,7Z,10Z,13Z,16Z,19Z)/O-18:0) (PMID 12235169); TG(20:4(8Z,11Z,14Z,17Z)/O-18:0/20:4(8Z,11Z,14Z,17Z)) (PMID 12235169); TG(20:4(8Z,11Z,14Z,17Z)/O-18:0/20:5(5Z,8Z,11Z,14Z,17Z)) (PMID 12235169); TG(20:4(8Z,11Z,14Z,17Z)/O-18:0/22:5(7Z,10Z,13Z,16Z,19Z)) (PMID 12235169); TG(20:4(8Z,11Z,14Z,17Z)/O-18:0/22:6(4Z,7Z,10Z,13Z,16Z,19Z)) (PMID 12235169); TG(20:5(5Z,8Z,11Z,14Z,17Z)/14:0/20:5(5Z,8Z,11Z,14Z,17Z)) (PMID 12235169); TG(20:5(5Z,8Z,11Z,14Z,17Z)/14:0/22:5(7Z,10Z,13Z,16Z,19Z)) (PMID 12235169); TG(20:5(5Z,8Z,11Z,14Z,17Z)/14:0/22:6(4Z,7Z,10Z,13Z,16Z,19Z)) (PMID 12235169); TG(20:5(5Z,8Z,11Z,14Z,17Z)/14:0/O-18:0) (PMID 12235169); TG(20:5(5Z,8Z,11Z,14Z,17Z)/15:0/20:5(5Z,8Z,11Z,14Z,17Z)) (PMID 12235169); TG(20:5(5Z,8Z,11Z,14Z,17Z)/15:0/22:5(7Z,10Z,13Z,16Z,19Z)) (PMID 12235169); TG(20:5(5Z,8Z,11Z,14Z,17Z)/15:0/22:6(4Z,7Z,10Z,13Z,16Z,19Z)) (PMID 12235169); TG(20:5(5Z,8Z,11Z,14Z,17Z)/15:0/O-18:0) (PMID 12235169); TG(20:5(5Z,8Z,11Z,14Z,17Z)/16:0/20:5(5Z,8Z,11Z,14Z,17Z)) (PMID 12235169); TG(20:5(5Z,8Z,11Z,14Z,17Z)/16:0/22:5(7Z,10Z,13Z,16Z,19Z)) (PMID 12235169); TG(20:5(5Z,8Z,11Z,14Z,17Z)/16:0/22:6(4Z,7Z,10Z,13Z,16Z,19Z)) (PMID 12235169); TG(20:5(5Z,8Z,11Z,14Z,17Z)/16:0/O-18:0) (PMID 12235169); TG(20:5(5Z,8Z,11Z,14Z,17Z)/18:0/20:5(5Z,8Z,11Z,14Z,17Z)) (PMID 12235169); TG(20:5(5Z,8Z,11Z,14Z,17Z)/18:0/22:5(7Z,10Z,13Z,16Z,19Z)) (PMID 12235169); TG(20:5(5Z,8Z,11Z,14Z,17Z)/18:0/22:6(4Z,7Z,10Z,13Z,16Z,19Z)) (PMID 12235169); TG(20:5(5Z,8Z,11Z,14Z,17Z)/18:0/O-18:0) (PMID 12235169); TG(20:5(5Z,8Z,11Z,14Z,17Z)/20:0/20:5(5Z,8Z,11Z,14Z,17Z)) (PMID 12235169); TG(20:5(5Z,8Z,11Z,14Z,17Z)/20:0/22:5(7Z,10Z,13Z,16Z,19Z)) (PMID 12235169); TG(20:5(5Z,8Z,11Z,14Z,17Z)/20:0/22:6(4Z,7Z,10Z,13Z,16Z,19Z)) (PMID 12235169); TG(20:5(5Z,8Z,11Z,14Z,17Z)/20:0/O-18:0) (PMID 12235169); TG(20:5(5Z,8Z,11Z,14Z,17Z)/22:0/20:5(5Z,8Z,11Z,14Z,17Z)) (PMID 12235169); TG(20:5(5Z,8Z,11Z,14Z,17Z)/22:0/22:5(7Z,10Z,13Z,16Z,19Z)) (PMID 12235169); TG(20:5(5Z,8Z,11Z,14Z,17Z)/22:0/22:6(4Z,7Z,10Z,13Z,16Z,19Z)) (PMID 12235169); TG(20:5(5Z,8Z,11Z,14Z,17Z)/22:0/O-18:0) (PMID 12235169); TG(20:5(5Z,8Z,11Z,14Z,17Z)/24:0/20:5(5Z,8Z,11Z,14Z,17Z)) (PMID 12235169); TG(20:5(5Z,8Z,11Z,14Z,17Z)/24:0/22:5(7Z,10Z,13Z,16Z,19Z)) (PMID 12235169); TG(20:5(5Z,8Z,11Z,14Z,17Z)/24:0/22:6(4Z,7Z,10Z,13Z,16Z,19Z)) (PMID 12235169); TG(20:5(5Z,8Z,11Z,14Z,17Z)/24:0/O-18:0) (PMID 12235169); TG(20:5(5Z,8Z,11Z,14Z,17Z)/14:1(9Z)/20:5(5Z,8Z,11Z,14Z,17Z)) (PMID 12235169); TG(20:5(5Z,8Z,11Z,14Z,17Z)/14:1(9Z)/22:5(7Z,10Z,13Z,16Z,19Z)) (PMID 12235169); TG(20:5(5Z,8Z,11Z,14Z,17Z)/14:1(9Z)/22:6(4Z,7Z,10Z,13Z,16Z,19Z)) (PMID 12235169); TG(20:5(5Z,8Z,11Z,14Z,17Z)/14:1(9Z)/O-18:0) (PMID 12235169); TG(20:5(5Z,8Z,11Z,14Z,17Z)/16:1(9Z)/20:5(5Z,8Z,11Z,14Z,17Z)) (PMID 12235169); TG(20:5(5Z,8Z,11Z,14Z,17Z)/16:1(9Z)/22:5(7Z,10Z,13Z,16Z,19Z)) (PMID 12235169); TG(20:5(5Z,8Z,11Z,14Z,17Z)/16:1(9Z)/22:6(4Z,7Z,10Z,13Z,16Z,19Z)) (PMID 12235169); TG(20:5(5Z,8Z,11Z,14Z,17Z)/16:1(9Z)/O-18:0) (PMID 12235169); TG(20:5(5Z,8Z,11Z,14Z,17Z)/18:1(11Z)/20:5(5Z,8Z,11Z,14Z,17Z)) (PMID 12235169); TG(20:5(5Z,8Z,11Z,14Z,17Z)/18:1(11Z)/22:5(7Z,10Z,13Z,16Z,19Z)) (PMID 12235169); TG(20:5(5Z,8Z,11Z,14Z,17Z)/18:1(11Z)/22:6(4Z,7Z,10Z,13Z,16Z,19Z)) (PMID 12235169); TG(20:5(5Z,8Z,11Z,14Z,17Z)/18:1(11Z)/O-18:0) (PMID 12235169); TG(20:5(5Z,8Z,11Z,14Z,17Z)/18:1(9Z)/O-18:0) (PMID 12235169); TG(20:5(5Z,8Z,11Z,14Z,17Z)/20:1(11Z)/20:5(5Z,8Z,11Z,14Z,17Z)) (PMID 12235169); TG(20:5(5Z,8Z,11Z,14Z,17Z)/20:1(11Z)/22:5(7Z,10Z,13Z,16Z,19Z)) (PMID 12235169); TG(20:5(5Z,8Z,11Z,14Z,17Z)/20:1(11Z)/22:6(4Z,7Z,10Z,13Z,16Z,19Z)) (PMID 12235169); TG(20:5(5Z,8Z,11Z,14Z,17Z)/20:1(11Z)/O-18:0) (PMID 12235169); TG(20:5(5Z,8Z,11Z,14Z,17Z)/20:3(5Z,8Z,11Z)/20:5(5Z,8Z,11Z,14Z,17Z)) (PMID 12235169); TG(20:5(5Z,8Z,11Z,14Z,17Z)/20:3(5Z,8Z,11Z)/22:5(7Z,10Z,13Z,16Z,19Z)) (PMID 12235169); TG(20:5(5Z,8Z,11Z,14Z,17Z)/20:3(5Z,8Z,11Z)/22:6(4Z,7Z,10Z,13Z,16Z,19Z)) (PMID 12235169); TG(20:5(5Z,8Z,11Z,14Z,17Z)/20:3(5Z,8Z,11Z)/O-18:0) (PMID 12235169); TG(20:5(5Z,8Z,11Z,14Z,17Z)/22:1(13Z)/20:5(5Z,8Z,11Z,14Z,17Z)) (PMID 12235169)

Protein: Long-chain fatty acid transport protein 1 (gene SLC27A1, UniProt Q6PCB7, HMDBP03176, locus 19p13.11); also called FATP-1, Fatty acid transport protein 1, Solute carrier family 27 member 1 (part 36 of 38)